EMBL GEMs Prevotella oralis ATCC 33269: Lipopolysaccharide Biosynthesis / Recycling
Organism: Prevotella oralis ATCC 33269
20 reactions and 14 genes.
The model file names no subsystems; reactions are grouped by the subsystem or pathway that their identifiers have in BiGG, VMH, KEGG or MetaCyc, so a group may be only a fragment of its pathway.

- D-Arabinose 5-phosphate + H2O + Phosphoenolpyruvate -> 3-Deoxy-D-manno-octulosonate 8-phosphate + Phosphate in the cytosol. 3-deoxy -D-manno-octulosonic -acid 8-phosphate synthase (EC 2.5.1.55), encoded by kdsA [WP_016665147_1].
- H2O + 3-Deoxy-D-manno-octulosonate 8-phosphate -> 3-Deoxy-D-manno-2-octulosonate + Phosphate in the cytosol. 3-deoxy-manno-octulosonate-8-phosphatase (EC 3.1.3.45), encoded by HMPREF0663_RS11220 [WP_004370672_1].
- CTP + 3-Deoxy-D-manno-2-octulosonate -> CMP-3-deoxy-D-manno-octulosonate + Diphosphate in the cytosol. 3-deoxy-manno-octulosonate cytidylyltransferase (EC 2.7.7.38), encoded by kdsB [WP_004370468_1].
- CMP-3-deoxy-D-manno-octulosonate + 2,3,2'3'-Tetrakis(beta-hydroxymyristoyl)-D-glucosaminyl-1,6-beta-D-glucosamine 1,4'-bisphosphate -> CMP + H+ + KDO-lipid IV(A) in the cytosol. 3-deoxy-D-manno-octulosonic acid transferase (EC 2.4.99.12), encoded by HMPREF0663_RS06290 [WP_004369489_1].
- CMP-3-deoxy-D-manno-octulosonate + KDO-lipid IV(A) -> CMP + H+ + KDO(2)-lipid IV(A) in the cytosol. 3-deoxy-D-manno-octulosonic acid transferase (EC 2.4.99.13), encoded by HMPREF0663_RS06290 [WP_004369489_1].
- Dodecanoyl-ACP (n-C12:0ACP) + KDO(2)-lipid IV(A) -> Acyl carrier protein + KDO(2)-lipid IV(A) with laurate in the cytosol. Endotoxin Synthesis (lauroyl transferase) (EC 2.3.1.241), no gene assigned.
- (R)-3-Hydroxytetradecanoyl-[acyl-carrier protein] + UDP-N-acetyl-D-glucosamine <-> Acyl carrier protein + UDP-3-O-(3-hydroxytetradecanoyl)-N-acetylglucosamine in the cytosol. UDP-N-acetylglucosamine acyltransferase (EC 2.3.1.129), encoded by lpxA [WP_004368472_1] or lpxA [WP_004370650_1] or (lpxA [WP_004370650_1] and HMPREF0663_RS04780 [WP_016665433_1]).
- H2O + UDP-3-O-(3-hydroxytetradecanoyl)-N-acetylglucosamine -> Acetate + UDP-3-O-(3-hydroxytetradecanoyl)-D-glucosamine in the cytosol. UDP-3-O-acetylglucosamine deacetylase (EC 3.5.1.108), encoded by HMPREF0663_RS11155 [WP_004370649_1].
- (R)-3-Hydroxytetradecanoyl-[acyl-carrier protein] + UDP-3-O-(3-hydroxytetradecanoyl)-D-glucosamine -> Acyl carrier protein + H+ + UDP-2,3-bis(3-hydroxytetradecanoyl)glucosamine in the cytosol. UDP-3-O-(3-hydroxymyristoyl)glucosamine acyltransferase (EC 2.3.1.191), encoded by lpxD [WP_004370648_1].
- 2,3-Bis(3-hydroxytetradecanoyl)-beta-D-glucosaminyl 1-phosphate + UDP-2,3-bis(3-hydroxytetradecanoyl)glucosamine -> H+ + Lipid A Disaccharide + UDP in the cytosol. Lipid A disaccaride synthase (EC 2.4.1.182), encoded by lpxB [WP_004368328_1].
- ATP + Lipid A Disaccharide -> ADP + H+ + 2,3,2'3'-Tetrakis(beta-hydroxymyristoyl)-D-glucosaminyl-1,6-beta-D-glucosamine 1,4'-bisphosphate in the cytosol. Tetraacyldisaccharide 4'kinase (EC 2.7.1.130), encoded by lpxK [WP_004370045_1].
- H2O + UDP-2,3-bis(3-hydroxytetradecanoyl)glucosamine -> 2 H+ + 2,3-Bis(3-hydroxytetradecanoyl)-beta-D-glucosaminyl 1-phosphate + UMP in the cytosol. UDP-sugar hydrolase (EC 3.6.1.54), encoded by HMPREF0663_RS05910 [WP_004369393_1].
- KDO(2)-lipid IV(A) with laurate + Myristoyl-ACP (n-C14:0ACP) -> Acyl carrier protein + KDO(2)-lipid (A) in the cytosol. Endotoxin Synthesis (myristoyl transferase) (EC 2.3.1.243), no gene assigned.
- ATP [cytosol] + H2O [cytosol] + KDO(2)-lipid (A) [cytosol] -> ADP [cytosol] + H+ [cytosol] + Phosphate [cytosol] + KDO(2)-lipid (A) [periplasm]. Lipid A transport via ABC system (periplasm), encoded by HMPREF0663_RS03015 [WP_004368686_1] or HMPREF0663_RS04325 [WP_004369020_1].
- KDO(2)-lipid (A) + Phosphatidylethanolamine (dihexadec-9enoyl, n-C16:1) -> 1,2-Diacyl-sn-glycerol (dihexadec-9-enoyl, n-C16:1) + Phosphoethanolamine KDO(2)-lipid (A) in the periplasm. Phosphoethanolamine transferase (c-C16:1), encoded by HMPREF0663_RS04915 [WP_004369154_1].
- Phosphoethanolamine KDO(2)-lipid (A) [periplasm] -> Phosphoethanolamine KDO(2)-lipid (A) [extracellular space]. Phosphoethanolamine lipid A transport via vector (periplasm to extracellular), no gene assigned.
- Undecaprenyl phosphate + UDPgalactose -> UMP + Undecaprenyl-diphosphate-galactose in the cytosol. Galactosyltransferase LPS O antigen biosynthesis, no gene assigned.
- DTDP-L-rhamnose + Undecaprenyl-diphosphate-galactose -> DTDP + H+ + Undecaprenyl-diphosphate-galactose-rhamnose in the cytosol. Rhamnosyl transferase LPS O antigen biosynthesis, no gene assigned.
- GDP-D-mannose + Undecaprenyl-diphosphate-galactose-rhamnose -> GDP + H+ + Undecaprenyl-diphosphate-galactose-rhamnose-mannose in the cytosol. Mannosyl transferase LPS O antigen biosynthesis, no gene assigned.
- Undecaprenyl-diphosphate-galactose-rhamnose-mannose + CDP-abequose -> CDP + H+ + Undecaprenyl diphosphate galactose-rhamnose-mannose-abequose in the cytosol. Abequosyl transferase LPS O antigen biosynthesis, no gene assigned.

Genes: kdsB, HMPREF0663_RS11220, kdsA, HMPREF0663_RS03015, HMPREF0663_RS04325, lpxB, HMPREF0663_RS06290, HMPREF0663_RS04915, lpxK, lpxD, lpxA, HMPREF0663_RS04780, HMPREF0663_RS11155, HMPREF0663_RS05910